1953132.0 (lanl/friendlyNets): Nitrogen metabolism
Organism: Armatimonadetes bacterium UBA5352
4 reactions and 4 genes.
The model file names no subsystems; reactions are grouped by the subsystem or pathway that their identifiers have in BiGG, VMH, KEGG or MetaCyc, so a group may be only a fragment of its pathway.

1. ammonium-hydroxide:NADP+ oxidoreductase (rxn00568_c0), EC 1.6.6.-, 1.7.1.15, 1.7.1.4
   Nitrite + 3 NADH + 5 H+ → NH3 + 2 H2O + 3 NAD  (cytosol)
   Genes: MCX8052829.1 or MCX8053150.1 or MCX8052830.1

2. ammonia:NAD+ oxidoreductase (rxn00109_c0), EC 1.7.1.10, 1.7.99.1
   H2O + NAD + NH3 ⇌ Hydroxylamine + NADH + 2 H+  (cytosol)
   Genes: MCX8052543.1

3. Nitrite reductase (NAD(P)H) (rxn00569_c0), EC 1.7.1.4
   3 NADPH + 5 H+ + Nitrite → 2 H2O + 3 NADP + NH3  (cytosol)
   Genes: MCX8052830.1 or MCX8052829.1

4. carbamate hydro-lyase (rxn05064_c0), EC 3.5.1.110, 4.2.1.104
   Carbamate + 2 H+ → CO2 + NH3  (cytosol)

Genes: MCX8052829.1, MCX8053150.1, MCX8052830.1, MCX8052543.1